Path2Models BMID000000141019: Butirosin and neomycin biosynthesis
Organism: Segniliparus rotundus (strain ATCC BAA-972 / CDC 1076 / CIP 108378 / DSM 44985 / JCM 13578)
2 reactions and 3 genes.
The model assigns no subsystems; reactions are grouped by the KEGG pathway of their KEGG reaction, so a group may be only a fragment of its pathway. Arrows are two-way because the pipeline did not curate directions.

- 2 H(+) + NADH(2-) + flavin mononucleotide ⇌ FMNH2 + NAD(+) in the intracellular. FMNH2:NAD+ oxidoreductase (EC 1.5.1.-, 1.5.1.29, 1.5.1.39, 1.5.1.41, 1.5.1.42), encoded by MetaCyc_GHEU_370_MONOMER or MetaCyc_GHEU_3023_MONOMER.
- 2 H(+) + flavin mononucleotide + NADPH ⇌ FMNH2 + NADP(+) in the intracellular. FMNH2:NADP+ oxidoreductase (EC 1.5.1.-, 1.5.1.29, 1.5.1.38, 1.5.1.39), encoded by MetaCyc_GHEU_1309_MONOMER.